Model Exported from COBRA Toolbox (hongzhonglu/yeast_GEM_multi_omics_analysis): Porphyrin and chlorophyll metabolism
Organism: Saccharomyces cerevisiae S288C
13 reactions and 16 genes.

- H+ + L-glycine + succinyl-CoA → 5-aminolevulinate + CO2 + CoA in the cytoplasm. 5-aminolevulinate synthase, encoded by HEM1 [YDR232W].
- 2 5-aminolevulinate → H+ + 2 H2O + porphobilinogen in the cytoplasm. porphobilinogen synthase, encoded by HEM2 [YGL040C].
- H2O + 4 porphobilinogen → 4 ammonium + preuroporphyrinogen in the cytoplasm. hydroxymethylbilane synthase, encoded by HEM3 [YDL205C].
- preuroporphyrinogen → H2O + uroporphyrinogen III in the cytoplasm. uroporphyrinogen-III synthase, encoded by HEM4 [YOR278W].
- 4 H+ + uroporphyrinogen III → 4 CO2 + coproporphyrinogen III in the cytoplasm. uroporphyrinogen decarboxylase (uroporphyrinogen III), encoded by HEM12 [YDR047W].
- coproporphyrinogen III + 2 H+ + oxygen → 2 CO2 + 2 H2O + protoporphyrinogen in the cytoplasm. coproporphyrinogen oxidase (O2 required), encoded by HEM13 [YDR044W].
- 2 S-adenosyl-L-methionine + uroporphyrinogen III → H+ + precorrin-2 + 2 S-adenosyl-L-homocysteine in the cytoplasm. uroporphyrinogen methyltransferase, encoded by MET1 [YKR069W].
- 3 oxygen + 2 protoporphyrinogen → 6 H2O + 2 protoporphyrin in the cytoplasm. protoporphyrinogen oxidase, encoded by HEM14 [YER014W].
- iron(2+) + protoporphyrin → ferroheme b + 2 H+ in the cytoplasm. ferrochelatase, encoded by HEM15 [YOR176W].
- farnesyl diphosphate + ferroheme b + H2O → diphosphate + heme o in the cytoplasm. Heme O synthase, encoded by COX10 [YPL172C].
- heme o + NADH + oxygen → H2O + heme a + NAD in the cytoplasm. heme O monooxygenase, encoded by COX15 [YER141W] or (ARH1 [YDR376W] and YAH1 [YPL252C]).
- Cytochrome c ⇌ ferroheme b + Apocytochrome c in the cytoplasm. Cytochrome c apocytochrome-c-lyase, encoded by CYC3 [YAL039C] or CYT2 [YKL087C]. added after new annotation (PR #142) | MetaNetX ID curated (PR #220)
- NADPH + 2 iron(3+) ⇌ H+ + 2 iron(2+) + NADP(+) in the cytoplasm. Fe(II):NADP+ oxidoreductase, encoded by FRE6 [YLL051C]. added after new annotation (PR #142)

Genes: HEM1, HEM13, HEM15, COX15, ARH1, YAH1, COX10, HEM3, HEM2, HEM14, HEM12, MET1, HEM4, CYC3, CYT2, FRE6